One subsystem of 35790.36 (emmamglass/Bacterial_Pathogens_GENRE_Database), a genome-scale metabolic model of Rickettsia japonica: 3 reactions and 8 genes.
The model file names no subsystems; reactions are grouped by the subsystem or pathway that their identifiers have in BiGG, VMH, KEGG or MetaCyc, so a group may be only a fragment of its pathway.
Identifiers like rhe:Rh054_05740 are KEGG genes, often of other species, which seem to stand in for this genome's matching genes.

1. Mannose-1-Phosphate Guanylyltransferase, EC 2.7.7.13
   D-Mannose1-phosphate + GTP → GDP-mannose + PPi  (cytosol)
   Genes: rhe:Rh054_05740 or rfe:RF_0241 or ras:RAS_11730 or rak:A1C_05295

2. D-Mannose 6-phosphate 1,6-phosphomutase, EC 5.4.2.8
   D-Mannose1-phosphate ⇌ D-mannose-6-phosphate  (cytosol)
   Genes: rja:RJP_0501 or rcm:A1E_02950 or rcc:RCA_02685

3. D-Allose-6-Phosphate Aldose-Ketose-Isomerase, EC 5.3.1.-
   D-Allose 6-phosphate ⇌ Allulose 6-phosphate  (cytosol)
   Genes: rhe:Rh054_02305

Subsystem: Fructose and mannose metabolism